One subsystem of gapfilled_model (danielriosgarza/state_of_the_art_gapfilling), a genome-scale metabolic model of an organism or community that the file does not name: 14 reactions.
The model file names no subsystems; reactions are grouped by the subsystem or pathway that their identifiers have in BiGG, VMH, KEGG or MetaCyc, so a group may be only a fragment of its pathway.

1. D-Glyceraldehyde-3-phosphate ketol-isomerase, EC 5.3.1.1
   Glyceraldehyde3-phosphate ⇌ Glycerone-phosphate  (cytosol)

2. 2-Phospho-D-glycerate 2,3-phosphomutase, EC 5.4.2.1, 5.4.2.11, 5.4.2.12
   2-Phospho-D-glycerate ⇌ 3-Phosphoglycerate  (cytosol)

3. ATP:3-phospho-D-glycerate 1-phosphotransferase, EC 2.7.2.3
   ATP + 3-Phosphoglycerate ⇌ ADP + 1,3-Bisphospho-D-glycerate  (cytosol)

4. D-Glyceraldehyde-3-phosphate:NAD+ oxidoreductase(phosphorylating), EC 1.2.1.12, 1.2.1.59
   NAD + Phosphate + Glyceraldehyde3-phosphate ⇌ NADH + H+ + 1,3-Bisphospho-D-glycerate  (cytosol)

5. alpha-D-Glucose 1-phosphate 1,6-phosphomutase, EC 5.4.2.2, 5.4.2.5
   Glucose-1-phosphate ⇌ D-glucose-6-phosphate  (cytosol)

6. alpha-D-Glucose 6-phosphate ketol-isomerase, EC 5.1.3.15, 5.3.1.9
   D-glucose-6-phosphate ⇌ beta-D-Glucose 6-phosphate  (cytosol)

7. beta-D-Glucose 6-phosphate ketol-isomerase, EC 5.3.1.9
   beta-D-Glucose 6-phosphate ⇌ D-fructose-6-phosphate  (cytosol)

8. ATP:D-glucose 6-phosphotransferase, EC 2.7.1.1, 2.7.1.2
   ATP + beta-D-Glucose ⇌ ADP + H+ + beta-D-Glucose 6-phosphate  (cytosol)

9. ATP:pyruvate O2-phosphotransferase, EC 2.7.1.40
   ATP + Pyruvate ⇌ ADP + Phosphoenolpyruvate + H+  (cytosol)

10. 2-Phospho-D-glycerate hydro-lyase, EC 4.2.1.11
   2-Phospho-D-glycerate ⇌ H2O + Phosphoenolpyruvate  (cytosol)

11. acetyl-CoA:enzyme N6-(dihydrolipoyl)lysine S-acetyltransferase, EC 2.3.1.12
   Acetyl-CoA + Dihydrolipoamide ⇌ CoA + S-Acetyldihydrolipoamide  (cytosol)

12. 2-(alpha-Hydroxyethyl)thiamine diphosphate:lipoamide, EC 1.2.4.1
   Lipoamide + 2-Hydroxyethyl-ThPP ⇌ TPP + S-Acetyldihydrolipoamide  (cytosol)

13. pyruvate:thiamin diphosphate acetaldehydetransferase, EC 1.2.4.1, 2.2.1.6, 4.1.1.1
   Pyruvate + TPP + H+ → CO2 + 2-Hydroxyethyl-ThPP  (cytosol)

14. GTP:oxaloacetate carboxy-lyase (transphosphorylating), EC 4.1.1.32
   Oxaloacetate + GTP → CO2 + GDP + Phosphoenolpyruvate  (cytosol)

Subsystem: Glycolysis / Gluconeogenesis